1352356.3 (emmamglass/PATHGENN): Citrate cycle (TCA cycle)
Organism: Helicobacter pylori SouthAfrica20
7 reactions and 9 genes.
The model file names no subsystems; reactions are grouped by the subsystem or pathway that their identifiers have in BiGG, VMH, KEGG or MetaCyc, so a group may be only a fragment of its pathway.
Identifiers like hpys:HPSA20_0033 are KEGG genes, often of other species, which seem to stand in for this genome's matching genes.

- H2O + Acetyl-CoA + Oxaloacetate → CoA + H+ + Citrate in the cytosol. Citrate Synthase (EC 2.3.3.1, 2.3.3.16, 2.3.3.3), encoded by hpys:HPSA20_0033.
- Citrate ⇌ H2O + cis-Aconitate in the cytosol. Aconitate Hydratase (EC 4.2.1.3, 4.2.1.4), encoded by hpys:HPSA20_0825.
- cis-Aconitate + H2O ⇌ Isocitrate in the cytosol. Aconitate Hydratase, Cytoplasmic, Putative / Citrate Hydro-Lyase/Aconitase, Putative (EC 4.2.1.3), encoded by hpys:HPSA20_0825.
- NADP + Isocitrate ⇌ NADPH + H+ + Oxalosuccinate in the cytosol. Isocitrate:Nadp+ Oxidoreductase (EC 1.1.1.42), encoded by hpys:HPSA20_0034.
- Oxalosuccinate + H+ → CO2 + 2-Oxoglutarate in the cytosol. IDH (ambiguous) (EC 1.1.1.42, 4.1.1.-), encoded by hpys:HPSA20_0034.
- Succinate + Q ⇌ QH2 + Fumarate in the cytosol. Complex_II (EC 1.3.5.1), encoded by hhe:HH_1813 or nis:NIS_0689 or hpys:HPSA20_0213 or hpys:HPSA20_0212 or hes:HPSA_00960.
- L-Malate ⇌ H2O + Fumarate in the cytosol. Fumarate Hydratase (EC 4.2.1.2), encoded by hpys:HPSA20_1430.